One subsystem of Volvox_carteri_SEED_model (dengxiao01/model_contorl), a genome-scale metabolic model of Volvox carteri: 32 reactions and 2 genes.
The model file names no subsystems; reactions are grouped by the subsystem or pathway that their identifiers have in BiGG, VMH, KEGG or MetaCyc, so a group may be only a fragment of its pathway.

1. 4 Hydroxycinnamyl aldehyde NADP plus oxidoreductase CoA hydroxycinnamoylating, EC 1.2.1.44
   NADPH + H+ + 4-Coumaroyl-CoA <-> NADP + CoA + p-Coumaraldehyde  (cytosol_0)
   Genes: unknown gene

2. 4-Coumaryl alcohol:NADP+ oxidoreductase, EC 1.1.1.195
   NADPH + H+ + p-Coumaraldehyde <-> NADP + p-Coumaryl alcohol  (cytosol_0)
   Genes: Vocar20001770m or Vocar20012224m

3. Caffeate CoA ligase AMP forming, EC 6.2.1.12
   ATP + CoA + Caffeate -> PPi + AMP + H+ + Caffeoyl-CoA  (cytosol_0)
   Genes: unknown gene

4. Caffeoyl CoA quinate O 3 4 dihydroxycinnamoyltransferase, EC 2.3.1.133, 2.3.1.99, 3.1.2.-
   Quinate + Caffeoyl-CoA -> CoA + Chlorogenate  (cytosol_0)
   Genes: unknown gene

5. RXN-2621, EC 3.1.2.-
   Caffeoyl-CoA + Shikimate -> CoA + (3R,4R,5R)-5-{[(2E)-3-(3,4-dihydroxyphenyl)prop-2-enoyl]oxy}-3,4-dihydroxycyclohex-1-ene-1-carboxylate  (cytosol_0)
   Genes: unknown gene

6. trans-Cinnamate:CoA ligase (AMP-forming), EC 6.2.1.-, 6.2.1.12
   ATP + CoA + (E)-Cinnamate -> PPi + AMP + H+ + Cinnamoyl-CoA  (cytosol_0)
   Genes: unknown gene

7. 4-Coumaroyl-CoA:shikimate O-(hydroxycinnamoyl)transferase, EC 2.3.1.133
   4-Coumaroyl-CoA + Shikimate -> CoA + 4-Coumaroylshikimate  (cytosol_0)
   Genes: unknown gene

8. RXN-2581, EC 1.14.13.36
   NADPH + O2 + H+ + 4-Coumaroylshikimate -> H2O + NADP + (3R,4R,5R)-5-{[(2E)-3-(3,4-dihydroxyphenyl)prop-2-enoyl]oxy}-3,4-dihydroxycyclohex-1-ene-1-carboxylate  (cytosol_0)
   Genes: unknown gene

9. coniferyl alcohol:NADP+ oxidoreductase, EC 1.1.1.194, 1.1.1.195
   NADP + Coniferol <-> NADPH + H+ + Ferulaldehyde  (cell_Wall_0)
   Genes: Vocar20001770m or Vocar20012224m

10. S Adenosyl L methionine 3 4 dihydroxy trans cinnamate 3 O methyltransferase, EC 2.1.1.68
   S-Adenosyl-L-methionine + Caffeate <-> S-Adenosyl-homocysteine + H+ + Ferulate  (cytosol_0)
   Genes: unknown gene

11. S Adenosyl L methionine 3 4 dihydroxy trans cinnamate 3 O methyltransferase, EC 2.1.1.68
   S-Adenosyl-L-methionine + 5-Hydroxyferulate <-> S-Adenosyl-homocysteine + H+ + Sinapate  (cytosol_0)
   Genes: unknown gene

12. S adenosyl L methionine 3 4 dihydroxy trans cinnamate 3 O methyltransferase, EC 2.1.1.68
   S-Adenosyl-L-methionine + 5-Hydroxyconiferaldehyde <-> S-Adenosyl-homocysteine + H+ + Sinapaldehyde  (cytosol_0)
   Genes: unknown gene

13. Sinapyl alcohol:NADP+ oxidoreductase, EC 1.1.1.195
   NADPH + H+ + Sinapaldehyde <-> NADP + Sinapyl alcohol  (cytosol_0)
   Genes: Vocar20001770m or Vocar20012224m

14. UDPglucose:coniferyl-alcohol 4'-beta-D-glucosyltransferase, EC 2.4.1.111
   UDP-glucose + Sinapyl alcohol <-> UDP + Syringin  (cytosol_0)
   Genes: unknown gene

15. sinapoyl aldehyde:NADP oxidoreductase, EC 1.2.1.68
   H2O + NADP + Sinapaldehyde <-> NADPH + 2 H+ + Sinapate  (cytosol_0)
   Genes: unknown gene

16. Ferulate:CoA ligase (AMP-forming), EC 6.2.1.12, 6.2.1.34
   ATP + CoA + Ferulate -> PPi + AMP + H+ + Feruloyl-CoA  (cytosol_0)
   Genes: unknown gene

17. Coniferyl aldehyde NADP plus oxidoreductase CoA feruloylating, EC 1.2.1.44
   NADP + CoA + Ferulaldehyde <-> NADPH + H+ + Feruloyl-CoA  (cytosol_0)
   Genes: unknown gene

18. rxn02554, EC 1.14.13.-
   NADPH + O2 + H+ + Ferulate -> H2O + NADP + 5-Hydroxyferulate  (cytosol_0)
   Genes: unknown gene

19. Coniferyl aldehyde:NAD oxidoreductase, EC 1.2.1.68
   H2O + NAD + Ferulaldehyde <-> NADH + 2 H+ + Ferulate  (cytosol_0)
   Genes: unknown gene

20. Coniferyl aldehyde:NADP oxidoreductase, EC 1.2.1.68
   H2O + NADP + Ferulaldehyde <-> NADPH + 2 H+ + Ferulate  (cytosol_0)
   Genes: unknown gene

21. rxn02554, EC 1.14.13.-
   NADPH + O2 + H+ + Ferulate -> H2O + NADP + 5-Hydroxyferulate  (endoplasmic_Reticulum_0)
   Genes: unknown gene

22. Sinapyl alcohol:NADP+ oxidoreductase, EC 1.1.1.195
   NADPH + H+ + Sinapaldehyde <-> NADP + Sinapyl alcohol  (cell_Wall_0)
   Genes: Vocar20001770m or Vocar20012224m

23. 4-Coumaryl alcohol:NADP+ oxidoreductase, EC 1.1.1.195
   NADPH + H+ + p-Coumaraldehyde <-> NADP + p-Coumaryl alcohol  (cell_Wall_0)
   Genes: Vocar20001770m or Vocar20012224m

24. trans 5 O 4 coumaroyl D quinate NADPH oxygen oxidoreductase 3 hydorxylating r0, EC 1.14.13.36
   NADPH + O2 + H+ + p-Coumaroyl quinic acid -> H2O + NADP + Chlorogenate  (endoplasmic_Reticulum_0)
   Genes: unknown gene

25. rxn04426, EC 1.14.13.-
   NADPH + O2 + H+ + Ferulaldehyde -> H2O + NADP + 5-Hydroxyconiferaldehyde  (endoplasmic_Reticulum_0)
   Genes: unknown gene

26. p-coumaroyl-CoA:quinate hydroxycinnamoyltransferase, EC 2.3.1.133
   4-Coumaroyl-CoA + Quinate -> CoA + p-Coumaroyl quinic acid  (cytosol_0)
   Genes: unknown gene

27. trans 5 O 4 coumaroyl D quinate NADPH oxygen oxidoreductase 3 hydorxylating, EC 1.14.13.36
   NADPH + O2 + H+ + p-Coumaroyl quinic acid -> H2O + NADP + Chlorogenate  (cytosol_0)
   Genes: unknown gene

28. RXN-2581, EC 1.14.13.36
   NADPH + O2 + H+ + 4-Coumaroylshikimate -> H2O + NADP + (3R,4R,5R)-5-{[(2E)-3-(3,4-dihydroxyphenyl)prop-2-enoyl]oxy}-3,4-dihydroxycyclohex-1-ene-1-carboxylate  (endoplasmic_Reticulum_0)
   Genes: unknown gene

29. coniferyl alcohol:NADP+ oxidoreductase, EC 1.1.1.194, 1.1.1.195
   NADP + Coniferol <-> NADPH + H+ + Ferulaldehyde  (cytosol_0)
   Genes: Vocar20001770m or Vocar20012224m

30. rxn04426, EC 1.14.13.-
   NADPH + O2 + H+ + Ferulaldehyde -> H2O + NADP + 5-Hydroxyconiferaldehyde  (cytosol_0)
   Genes: unknown gene

31. UDPglucose:coniferyl-alcohol 4'-beta-D-glucosyltransferase, EC 2.4.1.111
   UDP-glucose + Coniferol <-> UDP + Coniferin  (cytosol_0)
   Genes: unknown gene

32. Coniferin beta D glucosidase, EC 3.2.1.126
   H2O + Coniferin -> beta-D-Glucose + Coniferol  (cytosol_0)
   Genes: unknown gene

Genes: Vocar20001770m, Vocar20012224m

Subsystem: Phenylpropanoid biosynthesis